One subsystem of model (lasillje/MSC-Thermo), a genome-scale metabolic model of an organism or community that the file does not name: 3 reactions.
The model file names no subsystems; reactions are grouped by the subsystem or pathway that their identifiers have in BiGG, VMH, KEGG or MetaCyc, so a group may be only a fragment of its pathway.

reaction | equation | compartment | EC | gene rule | PMID
GHMT2 | ser-L + 5,6,7,8-Tetrahydrofolate + 0.168064 H+ <=> Glycine + H2O + 5,10-Methylenetetrahydrofolate | cytosol | - | - | -
GLYATi | L-2-Amino-3-oxobutanoate + CoA + 0.892761 H+ <=> Acetyl-CoA + Glycine | cytosol | - | - | -
THRAr | thr-L + 0.147499 H+ <=> Acetaldehyde + Glycine | cytosol | - | - | -

Subsystem: Glycine, serine, alanine, and threonine metabolism